One subsystem of Plasmodium vivax Sal-1_GCF_000002415.2.faa (wupeng1998/PEAR), a genome-scale metabolic model of Plasmodium vivax: 8 reactions and 7 genes.
The model file names no subsystems; reactions are grouped by the subsystem or pathway that their identifiers have in BiGG, VMH, KEGG or MetaCyc, so a group may be only a fragment of its pathway.

1. Alkaline phosphatase  Dihydroneopterin, EC 3.1.3.1
   2-Amino-4-hydroxy-6-(erythro-1,2,3-trihydroxypropyl)dihydropteridine triphosphate + 3 H2O -> Dihydroneopterin + 2 H+ + 3 Phosphate  (cytosol)
   Genes: XP_001617349.1 or XP_001617351.1
   KEGG R04620; MetaNetX MNXR139295

2. Formate-tetrahydrofolate ligase, EC 6.3.4.3
   ATP + Formate + 5,6,7,8-Tetrahydrofolate -> 10-Formyltetrahydrofolate + ADP + Phosphate  (cytosol)
   Rhea 20221, 20222; KEGG R00943; MetaNetX MNXR99672

3. Methenyltetrahydrofolate cyclohydrolase, EC 1.5.1.15, 3.5.4.9
   H2O + 5,10-Methenyltetrahydrofolate <-> 10-Formyltetrahydrofolate + H+  (cytosol)
   Genes: XP_001616315.1
   Rhea 23700, 23701; KEGG R01655; MetaNetX MNXR101748

4. 2-amino-4-hydroxy-6-hydroxymethyldihydropteridine diphosphokinase
   2 Amino 4 hydroxy 6 hydroxymethyl 7 8 dihydropteridine + ATP -> 2 Amino 4 hydroxy 6 hydroxymethyl 7 8 dihydropteridine diphosphate + AMP + H+  (cytosol)
   Genes: XP_001617209.1
   MetaNetX MNXR138523

5. Dihydropteroate synthase, EC 2.5.1.15
   2 Amino 4 hydroxy 6 hydroxymethyl 7 8 dihydropteridine diphosphate + 4-Aminobenzoate -> Dihydropteroate + Diphosphate  (cytosol)
   Genes: XP_001617209.1
   MetaNetX MNXR143108

6. Methylenetetrahydrofolate dehydrogenase (NADP), EC 1.5.1.5
   5,10-Methylenetetrahydrofolate + NADP+ <-> 5,10-Methenyltetrahydrofolate + NADPH  (cytosol)
   Genes: XP_001616315.1
   Rhea 22812, 22813; KEGG R01220; MetaNetX MNXR101749

7. Tetrahydrofolate aminomethyltransferase, EC 2.1.2.10
   H2O + 5,10-Methenyltetrahydrofolate -> 5-Formyltetrahydrofolate + H+  (cytosol)
   Genes: XP_001614218.1 or XP_001615867.1 or XP_001616437.1
   Rhea 34767, 34768; KEGG R02300; MetaNetX MNXR99614

8. Aminomethyltransferase, EC 2.1.2.10
   5-Formyltetrahydrofolate + H+ -> H2O + 5,10-Methenyltetrahydrofolate  (cytosol)
   Rhea 34767, 34768; KEGG R02300; MetaNetX MNXR99614

Genes: XP_001617349.1, XP_001617351.1, XP_001617209.1, XP_001616315.1, XP_001614218.1, XP_001615867.1, XP_001616437.1

Subsystem: Folate Metabolism